GCF_022693565.1 (pascalaldo/bigg_models_data): Central Metabolism
Organism: an organism or community that the file does not name
5 reactions and 4 genes.
The model file names no subsystems; reactions are grouped by the subsystem or pathway that their identifiers have in BiGG, VMH, KEGG or MetaCyc, so a group may be only a fragment of its pathway.

1. 1,3-propanediol dehydrogenase (13PPDH), EC 1.1.1.202
   3-Hydroxypropanal + H+ + NADH <-> 1,3-Propanediol + NAD+  (cytosol)
   Genes: CLOINNGCF_022693565_18695
   Rhea 23188, 23189; KEGG R03119; MetaNetX MNXR94691

2. Inositol 2-dehydrogenase (INS2D), EC 1.1.1.18
   Myo-Inositol + NAD+ -> 2-Inosose + H+ + NADH  (cytosol)
   Genes: CLOINNGCF_022693565_09040
   Rhea 16949, 16950; KEGG R01183; MetaNetX MNXR100842

3. 3-oxoacid CoA-transferase (Succinyl-CoA: acetoacetate) (OCOAT1), EC 2.8.3.5
   Acetoacetate + Succinyl-CoA <-> Acetoacetyl-CoA + Succinate  (cytosol)
   Rhea 25480, 25481; KEGG R00410; MetaNetX MNXR102148

4. Fumarate reductase / succinate dehydrogenase (irreversible) (periplasmic, membrane potential dissipating) (FRD2rpp)
   2 H+ [periplasm] + Menaquinone 8 [cytosol] + Succinate [cytosol] -> Fumarate [cytosol] + 2 H+ [cytosol] + Menaquinol 8 [cytosol]
   Genes: CLOINNGCF_022693565_17115
   MetaNetX MNXR99638

5. Pyruvate,phosphate dikinase. (PPDK), EC 2.7.9.1
   ATP + Phosphate + Pyruvate -> AMP + H+ + Phosphoenolpyruvate + Diphosphate  (cytosol)
   Genes: CLOINNGCF_022693565_14790
   Rhea 10756, 10757; KEGG R00206; MetaNetX MNXR103107